O-glycan degradation in Escherichia coli KTE237
Subsystem of AGORA2 Escherichia coli KTE237, a genome-scale metabolic model of Escherichia coli KTE237, version 2.01. It holds 5 reactions and 2 genes.

- CMP-N-acetyl-beta-neuraminate(2-) + ganglioside GM1 ⇌ CMP + GD1b + H+ in the cytosol. GD1b synthase, encoded by A199_RS21670.
- N-Acetyl-D-galactosaminyl-1,4-beta-N-acetylneuraminyl-2,3-alpha-D- galactosyl-1,4-beta-D-glucosylceramide + CMP-N-acetyl-beta-neuraminate(2-) ⇌ CMP + GD2 + H+ in the cytosol. GD2 synthase, encoded by A199_RS21670.
- CMP-N-acetyl-beta-neuraminate(2-) + GT1a ⇌ CMP + GQ1 + H+ in the cytosol. GQ1 synthase, encoded by A199_RS21670.
- CMP-N-acetyl-beta-neuraminate(2-) + N-acetylneuraminosyl-D-galactosyl-N-acetyl-D-galactosaminyl-(N-acetylneuraminosyl)-D-galactosyl-D-glucosylceramide dianion ⇌ CMP + GT1b + H+ in the cytosol. GT1b synthase, encoded by A199_RS21670.
- GT1b + H2O → N-acetylneuraminate + GD1b in the cytosol. Sialidase, Cytosol (Neu2), encoded by WP_023063648.1.